Retinol metabolism in Ligilactobacillus salivarius
Subsystem of Lactobacillus salivarius strain 609_LSAL (Tjmoutinho/Lactobacillus), a genome-scale metabolic model of Ligilactobacillus salivarius. It holds 4 reactions and 3 genes.
The model file names no subsystems; reactions are grouped by the subsystem or pathway that their identifiers have in BiGG, VMH, KEGG or MetaCyc, so a group may be only a fragment of its pathway.

- Palmitoyl-CoA + Retinol ⇌ CoA + Retinol palmitate in the cytosol. Palmitoyl-CoA:retinol O-acyltransferase (EC 2.3.1.76), encoded by 1624_._26_._peg_._750.
- Retinol + Acyl-CoA ⇌ CoA + H+ + Retinyl ester in the cytosol. Acyl-CoA:retinol O-acyltransferase (EC 2.3.1.76), encoded by 1624_._26_._peg_._750.
- NAD + Retinol ⇌ NADH + H+ + Retinal in the cytosol. Retinol:NAD+ oxidoreductase (EC 1.1.1.1, 1.1.1.105), encoded by 1624_._26_._peg_._1005 or 1624_._26_._peg_._940.
- Palmitoyl-CoA + 11-cis-Retinol ⇌ CoA + 11-cis-Retinyl palmitate in the cytosol. Palmitoyl-CoA:retinol O-acyltransferase (EC 2.3.1.76), encoded by 1624_._26_._peg_._750.

Genes: 1624_._26_._peg_._750, 1624_._26_._peg_._1005, 1624_._26_._peg_._940